# O-Antigen nucleotide sugar biosynthesis - Mycobacterium avium subsp. paratuberculosis E93
KEGG pathway mavu00541
Organism: Mycobacterium avium subsp. paratuberculosis E93 (Prokaryotes > Bacteria > Actinomycetota > Mycobacterium)
Derived from the reference map by orthology, which does not show that the pathway is active here.
Class: Metabolism > Glycan biosynthesis and metabolism

The O-antigen is a repetitive glycan polymer with a repeat unit of two to six sugar residues, and comprises the outermost and immunogenic domain of the lipopolysaccharide (map00540). Most of the sugar residues are derived from nucleotide sugars and the genes for their biosynthesis seem to be well conserved among Gram-negative bacterial species. They include UDP-sugars synthesized from Glc-1P via UDP-Glc or from GlcNAc-1P via UDP-GlcNAc, GDP-sugars synthesized from Fru-6P via GDP-Man, and dTDP-sugars and CDP-sugars synthesized from Glc-1P via dTDP-Glc and CDP-Glc, respectively. CMP-sugars are also synthesized from UDP-GlcNAc. The O-antigen nucleotide sugar biosynthesis genes often form gene clusters with glycosyltransferase genes and other processing genes such as for translocation and polymerization.

dTDP-L-Rha biosynthesis, Glc-1P => dTDP-L-Rha (module M00793, complete in this genome)
1. D-Glucose 1-phosphate => dTDP-glucose. dTTP + D-Glucose 1-phosphate <=> Diphosphate + dTDP-glucose (R02328, EC 2.7.7.24). Catalysed by glucose-1-phosphate thymidylyltransferase: RE97_19630.
2. dTDP-glucose => dTDP-4-oxo-6-deoxy-D-glucose. dTDP-glucose <=> dTDP-4-oxo-6-deoxy-D-glucose + H2O (R06513, EC 4.2.1.46). Catalysed by dTDP-glucose 4,6-dehydratase: RE97_02615, RE97_21665.
3. dTDP-4-oxo-6-deoxy-D-glucose <=> dTDP-4-dehydro-beta-L-rhamnose (R06514, EC 5.1.3.13). Catalysed by dTDP-4-dehydrorhamnose 3,5-epimerase: RE97_14395, RE97_21660.
4. dTDP-4-dehydro-beta-L-rhamnose => dTDP-L-rhamnose. dTDP-L-rhamnose + NADP+ <=> dTDP-4-dehydro-beta-L-rhamnose + NADPH + H+ (R02777, EC 1.1.1.133). Catalysed by dTDP-4-dehydrorhamnose reductase: RE97_01930.

GDP-L-Fuc biosynthesis, GDP-Man => GDP-L-Fuc (module M01016, complete in this genome)
1. GDP-mannose => GDP-4-dehydro-6-deoxy-D-mannose. GDP-mannose <=> GDP-4-dehydro-6-deoxy-D-mannose + H2O (R00888, EC 4.2.1.47). Catalysed by GDPmannose 4,6-dehydratase: RE97_13035.
2. GDP-4-dehydro-6-deoxy-D-mannose => GDP-L-fucose. GDP-L-fucose + NADP+ <=> GDP-4-dehydro-6-deoxy-D-mannose + NADPH + H+ (R05692, EC 1.1.1.271). Catalysed by GDP-L-fucose synthase: RE97_13030.

Further reactions
  UDP-glucose => UDP-glucuronate. UDP-glucose + H2O + 2 NAD+ <=> UDP-glucuronate + 2 NADH + 2 H+ (R00286, EC 1.1.1.22). Catalysed by UDPglucose 6-dehydrogenase: RE97_19615, RE97_02575.
  D-Glucose 1-phosphate <=> UDP-glucose. UTP + D-Glucose 1-phosphate <=> Diphosphate + UDP-glucose (R00289, EC 2.7.7.9). Catalysed by UTP--glucose-1-phosphate uridylyltransferase: RE97_14600.
  N-Acetyl-alpha-D-glucosamine 1-phosphate => UDP-N-acetyl-alpha-D-glucosamine. UTP + N-Acetyl-alpha-D-glucosamine 1-phosphate <=> Diphosphate + UDP-N-acetyl-alpha-D-glucosamine (R00416, EC 2.7.7.23). Catalysed by bifunctional UDP-N-acetylglucosamine pyrophosphorylase / glucosamine-1-phosphate N-acetyltransferase: glmU (RE97_14295).

Other genes on the map
  RE97_17090: UDP-glucose 4-epimerase [K01784; EC 5.1.3.2]
  RE97_20465: hypothetical protein [K01784; EC 5.1.3.2]
  RE97_04105: epimerase [K01784; EC 5.1.3.2]
  RE97_18235: UDP-galactopyranose mutase [K01854; EC 5.4.99.9]
  RE97_10865: oxidoreductase [K08679; EC 5.1.3.6]
  RE97_15530: epimerase [K08679; EC 5.1.3.6]
  RE97_01990: mannose-6-phosphate isomerase [K01809; EC 5.3.1.8]
  RE97_01675: phosphomannomutase [K01840; EC 5.4.2.8]
  manB (RE97_01980): phosphomannomutase [K01840; EC 5.4.2.8]

Compounds on the reference map, across all species
UDP-glucose; UDP-N-acetyl-alpha-D-glucosamine; UDP-alpha-D-galactose; D-Fructose 6-phosphate; GDP-mannose; D-Glucose 1-phosphate; CMP-N-acetylneuraminate; UDP-glucuronate; UDP-N-acetyl-D-galactosamine; N-Acetylneuraminate; D-Mannose 6-phosphate; GDP-L-fucose; CDP-glucose; UDP-D-galacturonate; D-Mannose 1-phosphate; N-Acetyl-D-mannosamine; dTDP-4-dehydro-beta-L-rhamnose; dTDP-glucose; UDP-N-acetyl-D-mannosamine; CDP-4-dehydro-6-deoxy-D-glucose; GDP-4-dehydro-6-deoxy-D-mannose; CDP-abequose; UDP-L-iduronate; GDP-6-deoxy-D-talose; GDP-6-deoxy-D-mannose; dTDP-6-deoxy-beta-L-talose; dTDP-L-rhamnose; CDP-3,6-dideoxy-D-glucose; CDP-3,6-dideoxy-D-mannose; UDP-alpha-D-galactofuranose; dTDP-4-amino-4,6-dideoxy-D-glucose; CDP-4-dehydro-3,6-dideoxy-D-glucose; dTDP-4-amino-4,6-dideoxy-D-galactose; N-Acetyl-alpha-D-glucosamine 1-phosphate; UDP-N-acetyl-2-amino-2-deoxy-D-glucuronate; UDP-2-acetamido-4-dehydro-2,6-dideoxyglucose; UDP-2-acetamido-4-amino-2,4,6-trideoxy-alpha-D-glucose; dTDP-4-acetamido-4,6-dideoxy-D-glucose; UDP-N-acetyl-D-mannosaminouronate; dTDP-D-fucose; dTDP-4-oxo-6-deoxy-D-glucose; dTDP-3-oxo-6-deoxy-D-glucose; dTDP-3-amino-3,6-dideoxy-D-glucose; UDP-N-acetyl-D-galactosaminuronic acid; CDP-4-dehydro-3,6-dideoxy-D-glucose epimer; CDP-ascarylose; UDP-2,3-diacetamido-2,3-dideoxy-alpha-D-glucuronate; UDP-2,3-diacetamido-2,3-dideoxy-alpha-D-mannuronate; UDP-2-acetamido-2,6-dideoxy-beta-L-arabino-hexos-4-ulose; dTDP-3-amino-3,6-dideoxy-alpha-D-galactopyranose; dTDP-3-dehydro-6-deoxy-alpha-D-galactopyranose; UDP-4-amino-4,6-dideoxy-N-acetyl-beta-L-altrosamine; UDP-2,4-bis(acetamido)-2,4,6-trideoxy-beta-L-altropyranose; 2,4-Bis(acetamido)-2,4,6-trideoxy-beta-L-altropyranose; Pseudaminic acid; CMP-pseudaminic acid; dTDP-3-acetamido-3,6-dideoxy-alpha-D-galactopyranose; UDP-2-acetamido-3-amino-2,3-dideoxy-alpha-D-glucuronate; UDP-2-acetamido-2-deoxy-alpha-D-ribo-hex-3-uluronate; dTDP-4-acetamido-4,6-dideoxy-alpha-D-galactose; GDP-4-dehydro-3,6-dideoxy-alpha-D-mannose; GDP-beta-L-colitose; GDP-4-amino-4,6-dideoxy-alpha-D-mannose; GDP-4-acetamido-4,6-dideoxy-alpha-D-mannose; dTDP-alpha-D-fucofuranose; UDP-2-acetamido-2,6-dideoxy-beta-L-talose; UDP-2-acetamido-2,6-dideoxy-beta-L-lyxo-4-hexulose; UDP-N-acetyl-beta-L-fucosamine; UDP-2-acetamido-2-deoxy-alpha-D-galacturonamide; UDP-2,3-dideoxy-2-acetamido-3-acetamidino-alpha-D-mannuronic acid; UDP-2-acetamido-4-(D-alanylamino)-2,4,6-trideoxy-alpha-D-glucopyranose; UDP-2-acetamido-4-(D-alanylamino)-2,4,6-trideoxy-alpha-D-mannopyranose; 2-Acetamido-4-(D-alanylamino)-2,4,6-trideoxy-D-mannopyranose; 5-N-Acetyl-7-N-(D-alanyl)-legionaminic acid; CMP-5-N-acetyl-7-N-(D-alanyl)-legionaminic acid; UDP-2,4-diacetamido-2,4,6-trideoxy-beta-L-idose; UDP-2,4-diacetamido-2,4,6-trideoxy-beta-L-gulose; 2,4-Diacetamido-2,4,6-trideoxy-beta-L-gulose; 5,7-Diacetamido-3,5,7,9-tetradeoxy-L-glycero-D-galacto-non-2-ulosonic acid; CMP-5,7-diacetamido-3,5,7,9-tetradeoxy-L-glycero-D-galacto-non-2-ulosonic acid; dTDP-3-acetamido-3,6-dideoxy-alpha-D-glucose; UDP-2-acetamido-2,6-dideoxy-beta-L-mannose; UDP-2-acetamido-2,6-dideoxy-beta-L-glucose; UDP-2-acetamido-2,6-dideoxy-alpha-D-galactose; UDP-2-acetamido-2,6-dideoxy-alpha-D-glucose; UDP-2,6-dideoxy-2-acetamidino-beta-L-galactose; UDP-4-amino-4,6-dideoxy-N-acetyl-beta-L-idosamine; GDP-N-formyl-alpha-D-perosamine; UDP-2-acetamido-4-amino-2,4,6-trideoxy-D-galactose; UDP-2-acetamido-2-deoxy-L-altruronic acid

Modules complete in this genome
  dTDP-L-Rha biosynthesis, Glc-1P => dTDP-L-Rha (M00793)
  GDP-L-Fuc biosynthesis, GDP-Man => GDP-L-Fuc (M01016)

Related pathways
  Amino sugar and nucleotide sugar metabolism
